One subsystem of Path2Models BMID000000140932, a genome-scale metabolic model of Niastella koreensis (strain DSM 17620 / KACC 11465 / GR20-10): 1 reaction and 1 gene.
The model assigns no subsystems; reactions are grouped by the KEGG pathway of their KEGG reaction, so a group may be only a fragment of its pathway. Arrows are two-way because the pipeline did not curate directions.

1. L-Tryptophan decarboxy-lyase, EC 4.1.1.28
   H(+) + L-tryptophan zwitterion <=> CO(2) + tryptaminium  (intracellular)
   Genes: MetaCyc_GHC3_5878_MONOMER

Subsystem: Indole alkaloid biosynthesis